One subsystem of Model Exported from COBRA Toolbox (emilpaulitz/PCM), a genome-scale metabolic model of an organism or community that the file does not name: 12 reactions and 6 genes.

1. L-glutamine amidohydrolase, EC 1.4.7.1, 2.6.1.85, 6.3.4.2, 6.3.5.5
   H2O, water + Glutamine + 2.9523 prot_G00474 => Glutamate + Ammonia  (chloroplast)
   Genes: ATBla_1_2G28310

2. L-ornithine:2-oxo-acid aminotransferase (reversible), EC 2.6.1.13
   Glutamate + L-glutamic + 0.44804 prot_standard => alpha-Ketoglutarate, 2-Oxoglutarate + L-Ornithine + H+, proton  (chloroplast)
   Note: Evidence and GPR from Uniprot or BRENDA

3. L-ornithine:2-oxo-acid aminotransferase, EC 2.6.1.13
   alpha-Ketoglutarate, 2-Oxoglutarate + L-Ornithine + H+, proton + 0.44804 prot_standard => Glutamate + L-glutamic  (chloroplast)
   Note: Evidence and GPR from Uniprot or BRENDA

4. (spontaneous)
   L-glutamic => H2O, water + H+, proton + (S)-1-pyrroline-5-carboxylate  (chloroplast)

5. L-glutamine amidohydrolase, EC 1.4.7.1, 2.6.1.85, 6.3.4.2, 6.3.5.5
   H2O, water + Glutamine + 5.08203 prot_G00470 => Glutamate + Ammonia  (chloroplast)
   Genes: ATBla_1_2G40390

6. L-glutamine amidohydrolase, EC 1.4.7.1, 2.6.1.85, 6.3.4.2, 6.3.5.5
   H2O, water + Glutamine + 5.05549 prot_G01511 => Glutamate + Ammonia  (chloroplast)
   Genes: ATBla_1_5G13020

7. L-glutamine amidohydrolase, EC 1.4.7.1, 2.6.1.85, 6.3.4.2, 6.3.5.5
   H2O, water + Glutamine + 6.92661 prot_G01282 => Glutamate + Ammonia  (chloroplast)
   Genes: ATBla_1_5G52220

8. L-arginine amidinohydrolase, EC 3.5.3.1
   H2O, water + L-Arginine + 0.00931979 prot_Q9ZPF5 => L-Ornithine + Urea  (chloroplast)
   Genes: At4g08870
   Note: Imported from aragem model, gpr from Uniprot

9. L-arginine amidinohydrolase (reversible), EC 3.5.3.1
   L-Ornithine + Urea + 0.00931979 prot_Q9ZPF5 => H2O, water + L-Arginine  (chloroplast)
   Genes: At4g08870
   Note: Imported from aragem model, gpr from Uniprot

10. (spontaneous) (reversible)
   H2O, water + H+, proton + (S)-1-pyrroline-5-carboxylate => L-glutamic  (chloroplast)

11. Carbamoyl-phosphate:L-ornithine carbamoyltransferase, EC 2.1.3.3
   L-Ornithine + Carbamoyl phosphate + 0.0126741 prot_G00250 => Orthophosphate + L-Citrulline  (chloroplast)
   Genes: ATBla_1_1G67410

12. Carbamoyl-phosphate:L-ornithine carbamoyltransferase (reversible), EC 2.1.3.3
   Orthophosphate + L-Citrulline + 0.105617 prot_G00250 => L-Ornithine + Carbamoyl phosphate  (chloroplast)
   Genes: ATBla_1_1G67410

Subsystem: MetaCyc:L-citrulline biosynthesis